Metabolic pathways - Aquipseudomonas campi (part 6 of 7)
KEGG pathway pcam01100
Organism: Aquipseudomonas campi (Prokaryotes > Bacteria > other Gammaproteobacteria > Aquipseudomonas)
Genes are placed on KEGG's reference pathway by orthology. The organism may not use every step.

Further reactions:
* Pyruvate <=> L-Cysteine. L-Cysteine + H2O <=> Hydrogen sulfide + Pyruvate + Ammonia (R00782, EC 4.4.1.28). Catalysed by L-cysteine desulfidase: HNE05_04635.
* L-Cysteate <=> 3-Sulfopyruvate. L-Cysteate + 2-Oxoglutarate <=> 3-Sulfopyruvate + L-Glutamate (R02433, EC 2.6.1.1). Catalysed by aspartate aminotransferase: HNE05_05255.
* D-Alanine <=> D-Alanyl-D-alanine. ATP + 2 D-Alanine <=> ADP + Orthophosphate + D-Alanyl-D-alanine (R01150, EC 6.3.2.4). Catalysed by D-alanine-D-alanine ligase: HNE05_13885.
* Pyruvate <=> Mercaptopyruvate. Mercaptopyruvate + Thioredoxin <=> Hydrogen sulfide + Pyruvate + Thioredoxin disulfide (R03105, EC 2.8.1.2). Catalysed by thiosulfate/3-mercaptopyruvate sulfurtransferase: HNE05_04770, HNE05_15265.
* L-Cysteine <=> D-Cysteine (R00903, EC 5.1.1.10). Catalysed by amino-acid racemase: HNE05_12585.
* 3-Sulfinylpyruvate <=> 3-Sulfino-L-alanine. 3-Sulfino-L-alanine + 2-Oxoglutarate <=> 3-Sulfinylpyruvate + L-Glutamate (R02619, EC 2.6.1.1). Catalysed by aspartate aminotransferase: HNE05_05255.
* L-Cysteine + [Enzyme]-cysteine <=> [Enzyme]-S-sulfanylcysteine. [Enzyme]-cysteine + L-Cysteine <=> [Enzyme]-S-sulfanylcysteine + L-Alanine (R07460, EC 2.8.1.7). Catalysed by cysteine desulfurase: HNE05_13635.
* Mercaptopyruvate <=> L-Cysteine. L-Cysteine + 2-Oxoglutarate <=> Mercaptopyruvate + Glutamate (R00896, EC 2.6.1.1). Catalysed by aspartate aminotransferase: HNE05_05255.
* Phosphoenolpyruvate <=> Pyruvate. Nucleoside triphosphate + Pyruvate <=> NDP + Phosphoenolpyruvate (R02320, EC 2.7.1.40). Catalysed by pyruvate kinase: pyk.
* Oxaloacetate <=> L-Aspartate. L-Aspartate + H2O + Oxygen <=> Oxaloacetate + Ammonia + Hydrogen peroxide (R00357, EC 1.4.3.16). Catalysed by L-aspartate oxidase: nadB.
* Oxaloacetate <=> Pyruvate. Oxaloacetate + 2 Sodium cation <=> Pyruvate + CO2 + 2 Sodium cation (R12212, EC 7.2.4.2). Catalysed by oxaloacetate decarboxylase (Na+ extruding) subunit alpha: oadA (HNE05_02695); oxaloacetate decarboxylase (Na+ extruding) subunit gamma: HNE05_02700; carboxybiotin decarboxylase: HNE05_02690.
* Glyoxylate <=> Glycolate. Glycolate + NAD+ <=> Glyoxylate + NADH + H+ (R00717, EC 1.1.1.29). Catalysed by glycerate dehydrogenase: HNE05_03375.
* 2-Oxoglutarate <=> Succinyl-CoA. 2-Oxoglutarate + CoA + NAD+ <=> Succinyl-CoA + CO2 + NADH + H+ (R08549, EC 1.2.1.105). Catalysed by 2-oxoglutarate dehydrogenase E1 component: HNE05_07255; dihydrolipoyl dehydrogenase: lpdA; 2-oxoglutarate dehydrogenase E2 component (dihydrolipoamide succinyltransferase): odhB.
* D-Glutamate <=> D-Glutamine. D-Glutamine + H2O <=> D-Glutamate + Ammonia (R01579, EC 3.5.1.2). Catalysed by glutaminase: glsB.
* L-Glutamine <=> D-Glutamine (R00579, EC 5.1.1.10). Catalysed by amino-acid racemase: HNE05_12585.
* 5'-Methylthioadenosine <=> 5'-S-Methyl-5'-thioinosine. 5'-Methylthioadenosine + H2O <=> 5'-S-Methyl-5'-thioinosine + Ammonia (R09660, EC 3.5.4.31). Catalysed by 5-methylthioadenosine/S-adenosylhomocysteine deaminase: HNE05_10990.
* 5'-S-Methyl-5'-thioinosine <=> S-Methyl-5-thio-D-ribose 1-phosphate. 5'-S-Methyl-5'-thioinosine + Orthophosphate <=> Hypoxanthine + S-Methyl-5-thio-D-ribose 1-phosphate (R09668, EC 2.4.2.44). Catalysed by 5'-methylthioinosine phosphorylase: HNE05_05585.
* 2-Methylpropanoyl-CoA <=> 2-Methylprop-2-enoyl-CoA. 2-Methylpropanoyl-CoA + Acceptor <=> 2-Methylprop-2-enoyl-CoA + Reduced acceptor (R02661, EC 1.3.8.7). Catalysed by acyl-CoA dehydrogenase: HNE05_07015, HNE05_07905.
* 2-Methylprop-2-enoyl-CoA <=> (S)-3-Hydroxyisobutyryl-CoA. 2-Methylprop-2-enoyl-CoA + H2O <=> (S)-3-Hydroxyisobutyryl-CoA (R04224, EC 4.2.1.17). Catalysed by 3-hydroxyacyl-CoA dehydrogenase / enoyl-CoA hydratase / 3-hydroxybutyryl-CoA epimerase: HNE05_09605; 3-hydroxyacyl-CoA dehydrogenase / enoyl-CoA hydratase / 3-hydroxybutyryl-CoA epimerase / enoyl-CoA isomerase: fadB.
* (S)-Methylmalonate semialdehyde <=> Propanoyl-CoA. (S)-Methylmalonate semialdehyde + CoA + NAD+ <=> Propanoyl-CoA + CO2 + NADH + H+ (R00935, EC 1.2.1.27). Catalysed by malonate-semialdehyde dehydrogenase (acetylating) / methylmalonate-semialdehyde dehydrogenase: HNE05_02285, HNE05_11145.
* (S)-Methylmalonate semialdehyde <=> L-3-Aminoisobutanoate. L-Alanine + (S)-Methylmalonate semialdehyde <=> Pyruvate + L-3-Aminoisobutanoate (R04187, EC 2.6.1.18). Catalysed by beta-alanine--pyruvate transaminase: HNE05_02280.
* 2-Methylpropanoyl-CoA <=> [Dihydrolipoyllysine-residue (2-methylpropanoyl)transferase] S-(2-methylpropanoyl)dihydrolipoyllysine. 2-Methylpropanoyl-CoA + Enzyme N6-(dihydrolipoyl)lysine <=> CoA + [Dihydrolipoyllysine-residue (2-methylpropanoyl)transferase] S-(2-methylpropanoyl)dihydrolipoyllysine (R02662, EC 2.3.1.168). Catalysed by 2-oxoisovalerate dehydrogenase E2 component (dihydrolipoyl transacylase): HNE05_04210.
* D-Phenylalanine <=> Phenylpyruvate. D-Phenylalanine + H2O + Quinone <=> Phenylpyruvate + Ammonia + Hydroquinone (R01374, EC 1.4.5.1). Catalysed by D-amino-acid dehydrogenase: HNE05_18855.
* Phenylpyruvate <=> 2-Hydroxyphenylacetate. Phenylpyruvate + Oxygen <=> 2-Hydroxyphenylacetate + CO2 (R01372, EC 1.13.11.27). Catalysed by 4-hydroxyphenylpyruvate dioxygenase: hppD.
* 2-Phenylacetamide <=> Phenylacetic acid. 2-Phenylacetamide + H2O <=> Phenylacetic acid + Ammonia (R02540, EC 3.5.1.4). Catalysed by amidase: HNE05_10515.
* L-Phenylalanine <=> 2-Phenylacetamide. L-Phenylalanine + Oxygen <=> 2-Phenylacetamide + CO2 (R00698, EC 1.11.1.21). Catalysed by catalase-peroxidase: katG (HNE05_12470).
* L-Phenylalanine <=> L-Tyrosine. Tetrahydrobiopterin + L-Phenylalanine + Oxygen <=> Dihydrobiopterin + L-Tyrosine + H2O (R01795, EC 1.14.16.1). Catalysed by phenylalanine-4-hydroxylase: HNE05_05265.
* 4-Coumaryl alcohol <=> p-Hydroxyphenyl lignin (R04007, EC 1.11.1.21). Catalysed by catalase-peroxidase: katG.
* Coniferyl alcohol <=> Guaiacyl lignin (R02596, EC 1.11.1.21). Catalysed by catalase-peroxidase: katG.
* Sinapyl alcohol <=> Syringyl lignin (R03919, EC 1.11.1.21). Catalysed by catalase-peroxidase: katG.
* Itaconate <=> Itaconyl-CoA. ATP + Itaconate + CoA <=> ADP + Orthophosphate + Itaconyl-CoA (R02404, EC 6.2.1.5). Catalysed by succinyl-CoA synthetase alpha subunit: sucD; succinyl-CoA synthetase beta subunit: sucC.
* GTP <=> GMP. GTP + H2O <=> GMP + Diphosphate (R00426, EC 3.6.1.9). Catalysed by nucleoside triphosphate diphosphatase: mazG.
* GTP <=> Guanosine 3'-diphosphate 5'-triphosphate. ATP + GTP <=> AMP + Guanosine 3'-diphosphate 5'-triphosphate (R00429, EC 2.7.6.5). Catalysed by GTP pyrophosphokinase: relA (HNE05_03965); GTP diphosphokinase / guanosine-3',5'-bis(diphosphate) 3'-diphosphatase: spoT (HNE05_18705).
* Guanosine 3'-diphosphate 5'-triphosphate <=> Guanosine 3',5'-bis(diphosphate). Guanosine 3'-diphosphate 5'-triphosphate + H2O <=> Guanosine 3',5'-bis(diphosphate) + Orthophosphate (R03409, EC 3.6.1.11, 3.6.1.40). Catalysed by exopolyphosphatase / guanosine-5'-triphosphate,3'-diphosphate pyrophosphatase: ppx (HNE05_16565).
* Guanosine 3',5'-bis(diphosphate) <=> GDP. Guanosine 3',5'-bis(diphosphate) + H2O <=> GDP + Diphosphate (R00336, EC 3.1.7.2). Catalysed by GTP diphosphokinase / guanosine-3',5'-bis(diphosphate) 3'-diphosphatase: spoT.
* GDP <=> GTP. GTP + Pyruvate <=> GDP + Phosphoenolpyruvate (R00430, EC 2.7.1.40). Catalysed by pyruvate kinase: pyk.
* GTP <=> 3',5'-Cyclic GMP. GTP <=> 3',5'-Cyclic GMP + Diphosphate (R00434, EC 4.6.1.1). Catalysed by adenylate cyclase: HNE05_04125, HNE05_19610; adenylate cyclase, class 1: HNE05_16710.
* Guanine <=> GMP. GMP + Diphosphate <=> Guanine + 5-Phospho-alpha-D-ribose 1-diphosphate (R01229, EC 2.4.2.8). Catalysed by hypoxanthine phosphoribosyltransferase: HNE05_13005.
* Xanthine <=> Xanthosine 5'-phosphate. Xanthosine 5'-phosphate + Diphosphate <=> Xanthine + 5-Phospho-alpha-D-ribose 1-diphosphate (R02142, EC 2.4.2.8). Catalysed by hypoxanthine phosphoribosyltransferase: HNE05_13005.
* Xanthosine 5'-phosphate <=> Xanthosine. Xanthosine 5'-phosphate + H2O <=> Xanthosine + Orthophosphate (R02719, EC 3.1.3.5). Catalysed by 5'-nucleotidase: HNE05_07480; 5'/3'-nucleotidase: surE.
* Xanthosine <=> Xanthine. Xanthosine + Orthophosphate <=> Xanthine + alpha-D-Ribose 1-phosphate (R02297, EC 2.4.2.1). Catalysed by purine/pyrimidine-nucleoside phosphorylase: HNE05_07205.
* dGTP <=> dGMP. dGTP + H2O <=> dGMP + Diphosphate (R01855, EC 3.6.1.-). Catalysed by XTP/dITP diphosphohydrolase: rdgB (HNE05_16910).
* dGTP <=> Deoxyguanosine. dGTP + H2O <=> Deoxyguanosine + Triphosphate (R01856, EC 3.1.5.1). Catalysed by dGTPase: HNE05_06485.
* Deoxyguanosine <=> dGMP. dGMP + H2O <=> Deoxyguanosine + Orthophosphate (R01968, EC 3.1.3.5). Catalysed by 5'-nucleotidase: HNE05_07480; 5'/3'-nucleotidase: surE.
* Dihydrofolate <=> Folate. Dihydrofolate + NAD+ <=> Folate + NADH + H+ (R02235, EC 1.5.1.3). Catalysed by dihydrofolate reductase: HNE05_19220.
* Folate <=> Tetrahydrofolate. Tetrahydrofolate + 2 NAD+ <=> Folate + 2 NADH + 2 H+ (R00937, EC 1.5.1.3). Catalysed by dihydrofolate reductase: HNE05_19220.
* Tetrahydrofolate <=> 10-Formyltetrahydrofolate. 10-Formyltetrahydrofolate + H2O <=> Formate + Tetrahydrofolate (R00944, EC 3.5.1.10). Catalysed by formyltetrahydrofolate deformylase: purU (HNE05_12695).
* Folinic acid <=> 5,10-Methenyltetrahydrofolate. ATP + Folinic acid + H+ <=> ADP + Orthophosphate + 5,10-Methenyltetrahydrofolate (R02301, EC 6.3.3.2). Catalysed by 5-formyltetrahydrofolate cyclo-ligase: HNE05_16520.
* Tetrahydrofolate <=> 10-Formyltetrahydrofolate. L-Methionyl-tRNA + 10-Formyltetrahydrofolate <=> Tetrahydrofolate + N-Formylmethionyl-tRNA (R03940, EC 2.1.2.9). Catalysed by methionyl-tRNA formyltransferase: fmt (HNE05_17810).
* Tetrahydrofolate <=> 5,10-Methenyltetrahydrofolate. 5'-Phosphoribosylglycinamide + 5,10-Methenyltetrahydrofolate + H2O <=> 5'-Phosphoribosyl-N-formylglycinamide + Tetrahydrofolate (R04326, EC 2.1.2.2). Catalysed by phosphoribosylglycinamide formyltransferase 1: purN.
* Folate <=> Tetrahydrofolate. Tetrahydrofolate + 2 NADP+ <=> Folate + 2 NADPH + 2 H+ (R00940, EC 1.5.1.3). Catalysed by dihydrofolate reductase: HNE05_19220.
* Dihydrofolate <=> Folate. Dihydrofolate + NADP+ <=> Folate + NADPH + H+ (R02236, EC 1.5.1.3). Catalysed by dihydrofolate reductase: HNE05_19220.
* L-Methionine <=> Methanethiol. O-Acetyl-L-homoserine + Methanethiol <=> L-Methionine + Acetate (R00651, EC 2.5.1.49). Catalysed by O-acetylhomoserine (thiol)-lyase: HNE05_15530.
* Thiosulfate <=> Sulfite. Thiosulfate + Cyanide ion <=> Sulfite + Thiocyanate (R01931, EC 2.8.1.1). Catalysed by thiosulfate/3-mercaptopyruvate sulfurtransferase: HNE05_04770, HNE05_15265; thiosulfate sulfurtransferase: glpE (HNE05_20220); thiosulfate sulfurtransferase: HNE05_09615.
* P1,P4-Bis(5'-adenosyl)tetraphosphate <=> ADP. P1,P4-Bis(5'-adenosyl)tetraphosphate + H2O <=> 2 ADP (R00125, EC 3.6.1.41). Catalysed by bis(5'-nucleosyl)-tetraphosphatase (symmetrical): HNE05_20225.
* AMP <=> Adenine. AMP + H2O <=> Adenine + D-Ribose 5-phosphate (R00182, EC 3.2.2.4). Catalysed by AMP nucleosidase: amn (HNE05_14750).
* Adenosine <=> Adenine. Adenosine + Orthophosphate <=> Adenine + alpha-D-Ribose 1-phosphate (R01561, EC 2.4.2.1). Catalysed by purine-nucleoside/S-methyl-5'-thioadenosine phosphorylase / adenosine deaminase: pgeF; purine/pyrimidine-nucleoside phosphorylase: HNE05_07205.
* AMP <=> Adenine. AMP + Diphosphate <=> Adenine + 5-Phospho-alpha-D-ribose 1-diphosphate (R00190, EC 2.4.2.7). Catalysed by adenine phosphoribosyltransferase: HNE05_07035.
* ATP <=> AMP. ATP + H2O <=> AMP + Diphosphate (R00087, EC 3.6.1.9). Catalysed by nucleoside triphosphate diphosphatase: mazG.
* ATP <=> 3',5'-Cyclic AMP. ATP <=> 3',5'-Cyclic AMP + Diphosphate (R00089, EC 4.6.1.1). Catalysed by adenylate cyclase: HNE05_04125, HNE05_19610; adenylate cyclase, class 1: HNE05_16710.
* 3',5'-Cyclic AMP <=> AMP. 3',5'-Cyclic AMP + H2O <=> AMP (R00191, EC 3.1.4.53). Catalysed by 3',5'-cyclic-AMP phosphodiesterase: cpdA (HNE05_00800).
* dATP <=> dADP. dATP + Pyruvate <=> dADP + Phosphoenolpyruvate (R01138, EC 2.7.1.40). Catalysed by pyruvate kinase: pyk.
* dADP <=> dAMP. ATP + dAMP <=> ADP + dADP (R01547, EC 2.7.4.3). Catalysed by adenylate kinase: adk.
* dAMP <=> Deoxyadenosine. dAMP + H2O <=> Deoxyadenosine + Orthophosphate (R02088, EC 3.1.3.5). Catalysed by 5'-nucleotidase: HNE05_07480; 5'/3'-nucleotidase: surE.
* Methanesulfonic acid <=> Sulfite. Methanesulfonic acid + Reduced FMN + Oxygen <=> FMN + Sulfite + H2O + Formaldehyde (R10206, EC 1.14.14.34, 1.14.14.5). Catalysed by FMN reductase: ssuE (HNE05_17045); alkanesulfonate monooxygenase: ssuD (HNE05_17035).
* Cob(I)yrinate a,c diamide <=> Adenosyl cobyrinate a,c diamide. Cob(I)yrinate a,c diamide + ATP <=> Adenosyl cobyrinate a,c diamide + Triphosphate (R05220, EC 2.5.1.17). Catalysed by cob(I)alamin adenosyltransferase: HNE05_13835; cob(I)alamin adenosyltransferase: cobO.
* 1-(5'-Phosphoribosyl)-5-amino-4-imidazolecarboxamide <=> 5-Amino-4-imidazolecarboxyamide. 1-(5'-Phosphoribosyl)-5-amino-4-imidazolecarboxamide + Diphosphate <=> 5-Amino-4-imidazolecarboxyamide + 5-Phospho-alpha-D-ribose 1-diphosphate (R04378, EC 2.4.2.7). Catalysed by adenine phosphoribosyltransferase: HNE05_07035.
* IMP <=> Hypoxanthine. IMP + Diphosphate <=> Hypoxanthine + 5-Phospho-alpha-D-ribose 1-diphosphate (R01132, EC 2.4.2.8). Catalysed by hypoxanthine phosphoribosyltransferase: HNE05_13005.
* Dimethylallyl diphosphate <=> tRNA containing 6-isopentenyladenosine. Dimethylallyl diphosphate + tRNA adenine <=> Diphosphate + tRNA containing 6-isopentenyladenosine (R01122, EC 2.5.1.75). Catalysed by tRNA dimethylallyltransferase: miaA (HNE05_15205).
* 3-Methyl-2-oxobutanoic acid <=> L-Valine. L-Valine + Pyruvate <=> 3-Methyl-2-oxobutanoic acid + L-Alanine (R01215, EC 2.6.1.66). Catalysed by alanine-synthesizing transaminase: HNE05_09435.
* 3-Methyl-2-oxobutanoic acid <=> L-Valine. L-Valine + H2O + NAD+ <=> 3-Methyl-2-oxobutanoic acid + Ammonia + NADH + H+ (R01434, EC 1.4.1.9). Catalysed by leucine dehydrogenase: HNE05_02785.
* 3-Methyl-2-oxobutanoic acid <=> [Dihydrolipoyllysine-residue (2-methylpropanoyl)transferase] S-(2-methylpropanoyl)dihydrolipoyllysine. 3-Methyl-2-oxobutanoic acid + Enzyme N6-(lipoyl)lysine <=> [Dihydrolipoyllysine-residue (2-methylpropanoyl)transferase] S-(2-methylpropanoyl)dihydrolipoyllysine + CO2 (R01701, EC 1.2.4.4). Catalysed by 2-oxoisovalerate dehydrogenase E1 component subunit alpha: HNE05_04220; 2-oxoisovalerate dehydrogenase E1 component subunit beta: HNE05_04215.
* 2-Oxobutanoate <=> 2-(alpha-Hydroxypropyl)thiamine diphosphate. 2-Oxobutanoate + Thiamin diphosphate <=> 2-(alpha-Hydroxypropyl)thiamine diphosphate + CO2 (R10996, EC 1.2.4.4). Catalysed by 2-oxoisovalerate dehydrogenase E1 component subunit alpha: HNE05_04220; 2-oxoisovalerate dehydrogenase E1 component subunit beta: HNE05_04215.
* 2-(alpha-Hydroxypropyl)thiamine diphosphate <=> Enzyme N6-(S-propyldihydrolipoyl)lysine. 2-(alpha-Hydroxypropyl)thiamine diphosphate + Enzyme N6-(lipoyl)lysine <=> Enzyme N6-(S-propyldihydrolipoyl)lysine + Thiamin diphosphate (R10997, EC 1.2.4.4). Catalysed by 2-oxoisovalerate dehydrogenase E1 component subunit alpha: HNE05_04220; 2-oxoisovalerate dehydrogenase E1 component subunit beta: HNE05_04215.
* (S)-3-Methyl-2-oxopentanoic acid <=> L-Isoleucine. L-Isoleucine + NAD+ + H2O <=> (S)-3-Methyl-2-oxopentanoic acid + Ammonia + NADH + H+ (R02196, EC 1.4.1.9). Catalysed by leucine dehydrogenase: HNE05_02785.
* (S)-3-Methyl-2-oxopentanoic acid <=> [Dihydrolipoyllysine-residue (2-methylpropanoyl)transferase] S-(2-methylbutanoyl)dihydrolipoyllysine. (S)-3-Methyl-2-oxopentanoic acid + Enzyme N6-(lipoyl)lysine <=> [Dihydrolipoyllysine-residue (2-methylpropanoyl)transferase] S-(2-methylbutanoyl)dihydrolipoyllysine + CO2 (R04225, EC 1.2.4.4). Catalysed by 2-oxoisovalerate dehydrogenase E1 component subunit alpha: HNE05_04220; 2-oxoisovalerate dehydrogenase E1 component subunit beta: HNE05_04215.
* (S)-2-Methylbutanoyl-CoA <=> [Dihydrolipoyllysine-residue (2-methylpropanoyl)transferase] S-(2-methylbutanoyl)dihydrolipoyllysine. (S)-2-Methylbutanoyl-CoA + Enzyme N6-(dihydrolipoyl)lysine <=> CoA + [Dihydrolipoyllysine-residue (2-methylpropanoyl)transferase] S-(2-methylbutanoyl)dihydrolipoyllysine (R03174, EC 2.3.1.168). Catalysed by 2-oxoisovalerate dehydrogenase E2 component (dihydrolipoyl transacylase): HNE05_04210.
* D-Fructose <=> D-Fructose 6-phosphate. ATP + D-Fructose <=> ADP + D-Fructose 6-phosphate (R00760, EC 2.7.1.4). Catalysed by fructokinase: HNE05_02030.
* D-Fructose 1-phosphate <=> Glycerone phosphate. D-Fructose 1-phosphate <=> Glycerone phosphate + D-Glyceraldehyde (R02568, EC 4.1.2.13). Catalysed by fructose-bisphosphate aldolase, class II: fba.
* CTP <=> CMP. CTP + H2O <=> CMP + Diphosphate (R00515, EC 3.6.1.9, 3.6.1.-). Catalysed by nucleoside triphosphate diphosphatase: mazG; nucleoside triphosphate pyrophosphatase: maf (HNE05_01700).
* CMP <=> Cytidine. CMP + H2O <=> Cytidine + Orthophosphate (R00511, EC 3.1.3.5). Catalysed by 5'-nucleotidase: HNE05_07480; 5'/3'-nucleotidase: surE.
* Cytidine <=> Cytosine. Cytidine + Orthophosphate <=> Cytosine + alpha-D-Ribose 1-phosphate (R02296, EC 2.4.2.2). Catalysed by purine/pyrimidine-nucleoside phosphorylase: HNE05_07205.
* CDP <=> CMP. ATP + CMP <=> ADP + CDP (R00512, EC 2.7.4.25). Catalysed by CMP/dCMP kinase: cmk (HNE05_10955).
* dCTP <=> dUTP. dCTP + H2O <=> dUTP + Ammonia (R02325, EC 3.5.4.13). Catalysed by dCTP deaminase: HNE05_09775.
* dUDP <=> dUMP. ATP + dUMP <=> ADP + dUDP (R02098, EC 2.7.4.9). Catalysed by dTMP kinase: HNE05_05835.
* Glutaconyl-1-CoA <=> Crotonoyl-CoA. Glutaconyl-1-CoA <=> Crotonoyl-CoA + CO2 (R03028, EC 1.3.8.6, 7.2.4.5). Catalysed by carboxybiotin decarboxylase: HNE05_02690.
* L-Serine <=> D-Serine (R00589, EC 5.1.1.10). Catalysed by amino-acid racemase: HNE05_12585.
* L-Serine <=> Dehydroalanine. L-Serine <=> Dehydroalanine + H2O (R00590, EC 4.3.1.17). Catalysed by L-serine dehydratase: HNE05_01380.
* L-Serine <=> 5,10-Methylenetetrahydromethanopterin. L-Serine + 5,6,7,8-Tetrahydromethanopterin <=> 5,10-Methylenetetrahydromethanopterin + Glycine + H2O (R09099, EC 2.1.2.1). Catalysed by glycine hydroxymethyltransferase: HNE05_14625.
* N-Acetyl-D-glucosamine <=> N-Acetyl-alpha-D-glucosamine 1-phosphate. N-Acetyl-D-glucosamine + ATP <=> N-Acetyl-alpha-D-glucosamine 1-phosphate + ADP (R08968, EC 2.7.1.162, 2.7.1.-). Catalysed by N-acetylmuramate 1-kinase: HNE05_20255.
* Chitobiose <=> N-Acetyl-D-glucosamine. Chitobiose + H2O <=> 2 N-Acetyl-D-glucosamine (R00022, EC 3.2.1.52). Catalysed by beta-N-acetylhexosaminidase: nagZ (HNE05_05580), HNE05_08165.
* Uroporphyrinogen I <=> Coproporphyrinogen I. Uroporphyrinogen I <=> Coproporphyrinogen I + 4 CO2 (R04972, EC 4.1.1.37). Catalysed by uroporphyrinogen decarboxylase: hemE.
* Protoporphyrin <=> Magnesium protoporphyrin. ATP + Protoporphyrin + Magnesium cation + H2O <=> ADP + Orthophosphate + Magnesium protoporphyrin + 2 H+ (R03877, EC 6.6.1.1). Catalysed by magnesium chelatase subunit I: HNE05_10490.
* Heme <=> Heme O. Heme + H2O + trans,trans-Farnesyl diphosphate <=> Heme O + Diphosphate (R07411, EC 2.5.1.141). Catalysed by heme o synthase: HNE05_17605.
* Heme O <=> Heme A. Heme O + H2O + 2 Acceptor <=> Heme A + 2 Reduced acceptor (R07412, EC 1.17.99.9). Catalysed by heme a synthase: HNE05_17610.
* Hydroxyproline <=> L-1-Pyrroline-3-hydroxy-5-carboxylate. Hydroxyproline + NAD+ <=> L-1-Pyrroline-3-hydroxy-5-carboxylate + NADH + H+ (R03291, EC 1.5.1.2). Catalysed by pyrroline-5-carboxylate reductase: HNE05_16875.
* Hydroxyproline <=> L-1-Pyrroline-3-hydroxy-5-carboxylate. Hydroxyproline + NADP+ <=> L-1-Pyrroline-3-hydroxy-5-carboxylate + NADPH + H+ (R03293, EC 1.5.1.2). Catalysed by pyrroline-5-carboxylate reductase: HNE05_16875.
* alpha-D-Ribose 1-phosphate <=> D-Ribose 5-phosphate (R01057, EC 5.4.2.2). Catalysed by phosphomannomutase / phosphoglucomutase: HNE05_18760.
* UMP <=> UTP. UTP + H2O <=> UMP + Diphosphate (R00662, EC 3.6.1.9, 3.6.1.-). Catalysed by nucleoside triphosphate diphosphatase: mazG; nucleoside triphosphate pyrophosphatase: maf; UTP pyrophosphatase: HNE05_16275.
* UMP <=> Uridine. UMP + H2O <=> Uridine + Orthophosphate (R00963, EC 3.1.3.5). Catalysed by 5'-nucleotidase: HNE05_07480; 5'/3'-nucleotidase: surE.
* UMP <=> Uracil. UMP + Diphosphate <=> Uracil + 5-Phospho-alpha-D-ribose 1-diphosphate (R00966, EC 2.4.2.9). Catalysed by uracil phosphoribosyltransferase: upp (HNE05_13010); pyrimidine operon attenuation protein / uracil phosphoribosyltransferase: pyrR (HNE05_16830).
* Riboflavin <=> FMN. FMN + H2O <=> Riboflavin + Orthophosphate (R00548, EC 3.1.3.102). Catalysed by FMN hydrolase / 5-amino-6-(5-phospho-D-ribitylamino)uracil phosphatase: HNE05_18940.
* Thiamin diphosphate <=> Thiamin monophosphate. Thiamin diphosphate + H2O <=> Thiamin monophosphate + Orthophosphate (R00615, EC 3.6.1.-). Catalysed by ribosome biogenesis GTPase / thiamine phosphate phosphatase: rsgA.
* Thiamin diphosphate <=> Thiamin triphosphate. Thiamin diphosphate + ADP <=> Thiamin triphosphate + AMP (R11319, EC 2.7.4.3). Catalysed by adenylate kinase: adk.
* Inositol 1-phosphate <=> myo-Inositol. Inositol 1-phosphate + H2O <=> myo-Inositol + Orthophosphate (R01185, EC 3.1.3.25). Catalysed by myo-inositol-1(or 4)-monophosphatase: HNE05_13655.
* Menaquinone <=> Menaquinol. Menaquinone + H+ + NADH <=> Menaquinol + NAD+ (R02964, EC 1.6.5.2). Catalysed by NAD(P)H dehydrogenase (quinone): HNE05_04590, HNE05_17195; NAD(P)H dehydrogenase (quinone): wrbA (HNE05_04025).
* 2-Polyprenyl-6-methoxyphenol <=> 2-Polyprenyl-6-methoxy-1,4-benzoquinone. 2-Polyprenyl-6-methoxyphenol + Oxygen <=> 2-Polyprenyl-6-methoxy-1,4-benzoquinone + H2O (R08773, EC 1.14.13.-). Catalysed by 2-octaprenyl-6-methoxyphenol hydroxylase: ubiH.
* 2-Polyprenyl-6-methoxy-1,4-benzoquinone <=> 2-Polyprenyl-3-methyl-6-methoxy-1,4-benzoquinone. 2-Polyprenyl-6-methoxy-1,4-benzoquinone + S-Adenosyl-L-methionine <=> 2-Polyprenyl-3-methyl-6-methoxy-1,4-benzoquinone + S-Adenosyl-L-homocysteine (R08774). Catalysed by demethylmenaquinone methyltransferase / 2-methoxy-6-polyprenyl-1,4-benzoquinol methylase: ubiE.
* 2-Polyprenyl-3-methyl-6-methoxy-1,4-benzoquinone <=> 2-Polyprenyl-3-methyl-5-hydroxy-6-methoxy-1,4-benzoquinone. 2-Polyprenyl-3-methyl-6-methoxy-1,4-benzoquinone + Reduced acceptor + Oxygen <=> 2-Polyprenyl-3-methyl-5-hydroxy-6-methoxy-1,4-benzoquinone + Acceptor + H2O (R08775, EC 1.14.13.-). Catalysed by 3-demethoxyubiquinol 3-hydroxylase: HNE05_16235, coq7.
* Links Ubiquinol and Ubiquinone. 2 Ubiquinol + Oxygen + 4 H+ <=> 2 Ubiquinone + 2 H2O + 4 H+ (R11325, EC 7.1.1.7). Catalysed by cytochrome bd ubiquinol oxidase subunit I: HNE05_14720; cytochrome bd ubiquinol oxidase subunit II: cydB (HNE05_14725).
* meso-2,6-Diaminoheptanedioate <=> UDP-N-acetylmuramoyl-L-alanyl-gamma-D-glutamyl-meso-2,6-diaminopimelate. ATP + UDP-N-acetylmuramoyl-L-alanyl-D-glutamate + meso-2,6-Diaminoheptanedioate <=> ADP + Orthophosphate + UDP-N-acetylmuramoyl-L-alanyl-gamma-D-glutamyl-meso-2,6-diaminopimelate (R02788, EC 6.3.2.13). Catalysed by UDP-N-acetylmuramoyl-L-alanyl-D-glutamate--2,6-diaminopimelate ligase: HNE05_13920.
* UDP-N-acetylmuramoyl-L-alanyl-gamma-D-glutamyl-meso-2,6-diaminopimelate <=> UDP-N-acetylmuramoyl-L-alanyl-D-glutamyl-6-carboxy-L-lysyl-D-alanyl-D-alanine. ATP + UDP-N-acetylmuramoyl-L-alanyl-gamma-D-glutamyl-meso-2,6-diaminopimelate + D-Alanyl-D-alanine <=> ADP + Orthophosphate + UDP-N-acetylmuramoyl-L-alanyl-D-glutamyl-6-carboxy-L-lysyl-D-alanyl-D-alanine (R04617, EC 6.3.2.10). Catalysed by UDP-N-acetylmuramoyl-tripeptide--D-alanyl-D-alanine ligase: HNE05_13915.
* UDP-N-acetylmuramoyl-L-alanyl-D-glutamyl-6-carboxy-L-lysyl-D-alanyl-D-alanine <=> Undecaprenyl-diphospho-N-acetylmuramoyl-L-alanyl-D-glutamyl-meso-2,6-diaminopimeloyl-D-alanyl-D-alanine. UDP-N-acetylmuramoyl-L-alanyl-D-glutamyl-6-carboxy-L-lysyl-D-alanyl-D-alanine + di-trans,poly-cis-Undecaprenyl phosphate <=> UMP + Undecaprenyl-diphospho-N-acetylmuramoyl-L-alanyl-D-glutamyl-meso-2,6-diaminopimeloyl-D-alanyl-D-alanine (R05630, EC 2.7.8.13). Catalysed by phospho-N-acetylmuramoyl-pentapeptide-transferase: HNE05_13910.
* Undecaprenyl-diphospho-N-acetylmuramoyl-L-alanyl-D-glutamyl-meso-2,6-diaminopimeloyl-D-alanyl-D-alanine <=> Undecaprenyl-diphospho-N-acetylmuramoyl-(N-acetylglucosamine)-L-alanyl-D-glutamyl-meso-2,6-diaminopimeloyl-D-alanyl-D-alanine. Undecaprenyl-diphospho-N-acetylmuramoyl-L-alanyl-D-glutamyl-meso-2,6-diaminopimeloyl-D-alanyl-D-alanine + UDP-N-acetyl-alpha-D-glucosamine <=> Undecaprenyl-diphospho-N-acetylmuramoyl-(N-acetylglucosamine)-L-alanyl-D-glutamyl-meso-2,6-diaminopimeloyl-D-alanyl-D-alanine + UDP (R05032, EC 2.4.1.227). Catalysed by UDP-N-acetylglucosamine--N-acetylmuramyl-(pentapeptide) pyrophosphoryl-undecaprenol N-acetylglucosamine transferase: murG (HNE05_13895).
* UDP-glucose <=> D-Glucose 1-phosphate. UDP-glucose + H2O <=> UMP + D-Glucose 1-phosphate (R00287, EC 3.6.1.9). Catalysed by nucleoside triphosphate diphosphatase: mazG.
* O-Succinyl-L-homoserine <=> L-Homocysteine. O-Succinyl-L-homoserine + Hydrogen sulfide <=> L-Homocysteine + Succinate (R01288, EC 2.5.1.-). Catalysed by O-succinylhomoserine sulfhydrylase: HNE05_10275.
* (Indol-3-yl)acetamide <=> Indole-3-acetate. (Indol-3-yl)acetamide + H2O <=> Indole-3-acetate + Ammonia (R03096, EC 3.5.1.4). Catalysed by amidase: HNE05_10515.
* 4-Hydroxybenzoyl-CoA <=> 4-Hydroxybenzoate. 4-Hydroxybenzoyl-CoA + H2O <=> 4-Hydroxybenzoate + CoA (R01301, EC 3.1.2.23). Catalysed by 4-hydroxybenzoyl-CoA thioesterase: ybgC (HNE05_11865).
* 3-Hydroxyanthranilate <=> Cinnavalininate. 2 3-Hydroxyanthranilate + 4 Oxygen <=> Cinnavalininate + 2 Superoxide + 2 Hydrogen peroxide + 2 H+ (R02670, EC 1.11.1.21). Catalysed by catalase-peroxidase: katG.
* Nicotinate D-ribonucleotide <=> Deamino-NAD+. Deamino-NAD+ + H2O <=> AMP + Nicotinate D-ribonucleotide (R03004, EC 3.6.1.22, 3.6.1.9). Catalysed by NAD+ diphosphatase: nudC (HNE05_06125); nucleoside triphosphate diphosphatase: mazG.
* Nicotinate D-ribonucleotide <=> Nicotinate D-ribonucleoside. Nicotinate D-ribonucleotide + H2O <=> Nicotinate D-ribonucleoside + Orthophosphate (R03346, EC 3.1.3.5). Catalysed by 5'-nucleotidase: HNE05_07480; 5'/3'-nucleotidase: surE.
* NAD+ <=> NADP+. ATP + NAD+ <=> ADP + NADP+ (R00104, EC 2.7.1.23). Catalysed by NAD+ kinase: HNE05_10150.
* NAD+ <=> NADP+. NADPH + NAD+ <=> NADP+ + NADH (R00112, EC 1.6.1.1). Catalysed by NAD(P) transhydrogenase: sthA (HNE05_05665).
* NAD+ <=> Nicotinamide. NAD+ + Histone N6-acetyl-L-lysine + H2O <=> Nicotinamide + Histone-L-lysine + O-Acetyl-ADP-ribose + H+ (R10633, EC 2.3.1.286). Catalysed by NAD-dependent protein deacetylase/lipoamidase: HNE05_10460.
* NAD+ <=> Nicotinamide. NAD+ + Protein N6-acetyl-L-lysine + H2O <=> Nicotinamide + Protein lysine + O-Acetyl-ADP-ribose + H+ (R10634, EC 2.3.1.286). Catalysed by NAD-dependent protein deacetylase/lipoamidase: HNE05_10460.
* NAD+ <=> NADP+. NADPH + NAD+ + H+ <=> NADP+ + NADH + H+ (R13176, EC 7.1.1.1). Catalysed by proton-translocating NAD(P)+ transhydrogenase subunit alpha: HNE05_17270, HNE05_17275; proton-translocating NAD(P)+ transhydrogenase subunit beta: HNE05_17280.
* dGDP <=> dGTP. dGTP + Pyruvate <=> dGDP + Phosphoenolpyruvate (R01858, EC 2.7.1.40). Catalysed by pyruvate kinase: pyk.
* dGDP <=> dGMP. ATP + dGMP <=> ADP + dGDP (R02090, EC 2.7.4.8). Catalysed by guanylate kinase: gmk.
* dCDP <=> dCMP. ATP + dCMP <=> ADP + dCDP (R01665, EC 2.7.4.25). Catalysed by CMP/dCMP kinase: cmk.
* 4-Methyl-2-oxopentanoate <=> L-Leucine. L-Leucine + H2O + NAD+ <=> 4-Methyl-2-oxopentanoate + Ammonia + NADH + H+ (R01088, EC 1.4.1.9). Catalysed by leucine dehydrogenase: HNE05_02785.
* Links Enzyme N6-(lipoyl)lysine + 4-Methyl-2-oxopentanoate and [Dihydrolipoyllysine-residue (2-methylpropanoyl)transferase] S-(3-methylbutanoyl)dihydrolipoyllysine. 4-Methyl-2-oxopentanoate + Enzyme N6-(lipoyl)lysine <=> [Dihydrolipoyllysine-residue (2-methylpropanoyl)transferase] S-(3-methylbutanoyl)dihydrolipoyllysine + CO2 (R01702, EC 1.2.4.4). Catalysed by 2-oxoisovalerate dehydrogenase E1 component subunit alpha: HNE05_04220; 2-oxoisovalerate dehydrogenase E1 component subunit beta: HNE05_04215.
* GDP-mannose <=> GDP-D-mannuronate. GDP-mannose + H2O + 2 NAD+ <=> GDP-D-mannuronate + 2 NADH + 2 H+ (R00880, EC 1.1.1.132). Catalysed by GDP-mannose 6-dehydrogenase: HNE05_07125.
* GDP-D-mannuronate <=> (beta-D-Mannuronate)n. GDP-D-mannuronate + (beta-D-Mannuronate)n <=> (beta-D-Mannuronate)n + GDP (R08692, EC 2.4.1.33). Catalysed by mannuronan synthase: HNE05_19965; mannuronan synthase: HNE05_19960.
* (beta-D-Mannuronate)n <=> (Alginate)n (R08693, EC 5.1.3.37). Catalysed by mannuronan 5-epimerase: HNE05_19920.
* (Alginate)n <=> Oligouronide with 4-deoxy-alpha-L-erythro-hex-4-enopyranuronosyl group (R03706, EC 4.2.2.3). Catalysed by poly(beta-D-mannuronate) lyase: HNE05_19925.
* L-Alanine <=> D-Alanine (R00401, EC 5.1.1.1). Catalysed by alanine racemase: alr (HNE05_15105), alr (HNE05_18865).
* L-Citrulline <=> L-Arginine. L-Arginine + H2O <=> L-Citrulline + Ammonia (R00552, EC 3.5.3.6). Catalysed by arginine deiminase: arcA (HNE05_14595).
* 4-Guanidinobutanamide <=> 4-Guanidinobutanoate. 4-Guanidinobutanamide + H2O <=> 4-Guanidinobutanoate + Ammonia (R03180, EC 3.5.1.4). Catalysed by amidase: HNE05_10515.
* L-Arginine <=> D-Arginine (R00567, EC 5.1.1.10). Catalysed by amino-acid racemase: HNE05_12585.
* 4-Guanidinobutanal <=> 4-Guanidinobutanoate. 4-Guanidinobutanal + NAD+ + H2O <=> 4-Guanidinobutanoate + NADH + H+ (R03177, EC 1.2.1.54). Catalysed by 4-guanidinobutyraldehyde dehydrogenase / NAD-dependent aldehyde dehydrogenase: HNE05_18800.
* Indole <=> L-Tryptophan. L-Serine + Indole <=> L-Tryptophan + H2O (R00674, EC 4.2.1.20). Catalysed by tryptophan synthase alpha chain: HNE05_17740; tryptophan synthase beta chain: trpB.
* Pyridoxal phosphate <=> Pyridoxamine phosphate. Pyridoxamine phosphate + H2O + Oxygen <=> Pyridoxal phosphate + Ammonia + Hydrogen peroxide (R00277, EC 1.4.3.5). Catalysed by pyridoxamine 5'-phosphate oxidase: pdxH.
* O-Phospho-L-serine <=> L-Cysteine. O-Phospho-L-serine + Hydrogen sulfide <=> L-Cysteine + Orthophosphate (R07274, EC 2.5.1.47). Catalysed by cysteine synthase: HNE05_04635, cysK.
* Tryptamine <=> Indole-3-acetaldehyde. Tryptamine + H2O + Oxygen <=> Indole-3-acetaldehyde + Ammonia + Hydrogen peroxide (R02173, EC 1.4.3.4). Catalysed by monoamine oxidase: HNE05_16755.
* Thymine <=> Thymidine. Thymidine + Orthophosphate <=> Thymine + 2-Deoxy-D-ribose 1-phosphate (R01570, EC 2.4.2.2). Catalysed by purine/pyrimidine-nucleoside phosphorylase: HNE05_07205.
* dTTP <=> dTMP. dTTP + H2O <=> dTMP + Diphosphate (R11323, EC 3.6.1.9, 3.6.1.-). Catalysed by nucleoside triphosphate diphosphatase: mazG; nucleoside triphosphate pyrophosphatase: maf.
* Thymidine <=> dTMP. dTMP + H2O <=> Thymidine + Orthophosphate (R01569, EC 3.1.3.5). Catalysed by 5'-nucleotidase: HNE05_07480; 5'/3'-nucleotidase: surE.
* 7,8-Diaminononanoate <=> 8-Amino-7-(carboxyamino)nonanoate. 7,8-Diaminononanoate + CO2 <=> 8-Amino-7-(carboxyamino)nonanoate (R12933, EC 6.3.3.3). Catalysed by dethiobiotin synthetase: bioD.
* 3-Hydroxypimeloyl-CoA <=> 3-Oxopimeloyl-CoA. 3-Hydroxypimeloyl-CoA + NAD+ <=> 3-Oxopimeloyl-CoA + NADH + H+ (R05305, EC 1.1.1.35). Catalysed by 3-hydroxyacyl-CoA dehydrogenase / enoyl-CoA hydratase / 3-hydroxybutyryl-CoA epimerase: HNE05_09605; 3-hydroxyacyl-CoA dehydrogenase / enoyl-CoA hydratase / 3-hydroxybutyryl-CoA epimerase / enoyl-CoA isomerase: fadB.
* 3-Oxopimeloyl-CoA <=> Glutaryl-CoA. 3-Oxopimeloyl-CoA + CoA <=> Glutaryl-CoA + Acetyl-CoA (R05586, EC 2.3.1.16). Catalysed by acetyl-CoA acyltransferase: fadA, HNE05_09010.
* Biotin <=> Biotinyl-5'-AMP. ATP + Biotin <=> Diphosphate + Biotinyl-5'-AMP (R01074, EC 6.3.4.15). Catalysed by BirA family transcriptional regulator, biotin operon repressor / biotin---[acetyl-CoA-carboxylase] ligase: birA (HNE05_00025).
